Methionine and cysteine metabolism in Streptococcus mutans SF12
Subsystem of AGORA2 Streptococcus mutans SF12, a genome-scale metabolic model of Streptococcus mutans SF12, version 2.01. It holds 25 reactions and 31 genes.

1. O-Acetyl-L-homoserine acetate-lyase, EC 2.5.1.49
   O-Acetyl-L-homoserine + Reduced thioredoxin + thiosulfate(2-) <=> Acetate + H+ + L-homocysteine + Sulfite + Oxidized thioredoxin  (cytosol)
   Genes: SMU105_RS02670 or WP_002268184.1

2. cysteine synthase (Thiosulfate), EC 2.5.1.47
   O-Acetyl-L-serine + Reduced thioredoxin + thiosulfate(2-) <=> Acetate + L-cysteine + H+ + Sulfite + Oxidized thioredoxin  (cytosol)
   Genes: SMU105_RS05480

3. Cysteine Desulfhydrase, EC 4.4.1.1
   L-cysteine + H2O => Hydrogen sulfide + Ammonium + Pyruvate  (cytosol)
   Genes: WP_032505554.1 or SMU105_RS07690

4. O-acetylhomoserine (thiol)-lyase, EC 2.5.1.49
   O-Acetyl-L-homoserine + Hydrogen sulfide => Acetate + H+ + L-homocysteine  (cytosol)
   Genes: 857102.3.1369.peg

5. Adenosylhomocysteinase, EC 3.3.1.1
   S-Adenosyl-L-homocysteine + H2O <=> Adenosine + L-homocysteine  (cytosol)
   Genes: I6L88_RS00675

6. Cystathionine Beta-Synthase, EC 4.2.1.22
   L-homocysteine + L-serine => L-cystathionine + H2O  (cytosol)
   Genes: 857102.3.804_5.peg

7. cystathionine b-lyase, EC 4.4.1.8
   L-cystathionine + H2O => L-homocysteine + Ammonium + Pyruvate  (cytosol)
   Genes: 857102.3.350_18.peg

8. homocysteine S-methyltransferase, EC 2.1.1.10
   S-Adenosyl-L-methionine + L-homocysteine => S-Adenosyl-L-homocysteine + H+ + L-methionine  (cytosol)
   Genes: 857102.3.888.peg

9. Methyltransferase, EC 2.1.1.-
   5 Methyltetrahydropteroyltri L glutamate + S-Adenosyl-L-homocysteine + H+ <=> S-Adenosyl-L-methionine + Tetrahydropteroyltri L glutamate  (cytosol)
   Genes: SMU105_RS09050 or WP_002267643.1 or WP_002267760.1 or SMU105_RS07640

10. S-adenosyl-L-methionine:S-adenosyl-L-methionine 3-amino-3-carboxypropyltransferase
   3 S-Adenosyl-L-methionine <=> 3 5-Methylthioadenosine + 4 H+ + Nicotianamine  (cytosol)
   Genes: SMU105_RS05480

11. S-adenosylhomocysteine nucleosidase reversible, EC 3.2.2.9
   S-Adenosyl-L-homocysteine + H2O <=> Adenine + S-Ribosyl-L-homocysteine  (cytosol)
   Genes: SMU105_RS00425 and SMU105_RS00425

12. S-ribosylhomocysteine cleavage enzyme, EC 4.4.1.21
   S-Ribosyl-L-homocysteine => 4,5-dihydroxy-2,3-pentanedione + L-homocysteine  (cytosol)
   Genes: SMU105_RS05575

13. Homocysteine Methyltransferase, EC 2.1.1.10
   L-homocysteine + S-Methyl-L-methionine => H+ + 2 L-methionine  (cytosol)
   Genes: mmuM or SMU105_RS05050

14. Methionine Adenosyltransferase, EC 2.5.1.6
   ATP + H2O + L-methionine => S-Adenosyl-L-methionine + phosphate + Diphosphate  (cytosol)
   Genes: SMU105_RS00795

15. L-methionine-S-oxide reductase, reversible, EC 1.8.4.13, 1.8.4.14
   L-Methionine Sulfoxide + Reduced thioredoxin <=> H2O + L-methionine + Oxidized thioredoxin  (cytosol)
   Genes: SMU105_RS01895

16. 5 methyltetrahydropteroyltriglutamate homocysteine S methyltransferase, EC 2.1.1.14
   5 Methyltetrahydropteroyltri L glutamate + L-homocysteine => L-methionine + Tetrahydropteroyltri L glutamate  (cytosol)
   Genes: 857102.3.71_18.peg

17. 3-sulfolactate bisulfite-lyase
   3-Sulfolactate <=> H+ + Pyruvate + Sulfite  (cytosol)
   Genes: WP_002262786.1 or SMU105_RS01810

18. O-succinylhomoserine lyase reversible, EC 4.2.99.9
   L-cysteine + O-Succinyl-L-homoserine <=> L-cystathionine + H+ + Succinate  (cytosol)
   Genes: SMU105_RS03985 or I6L88_RS01385

19. cysteine synthase, EC 2.5.1.47
   O-Acetyl-L-serine + Hydrogen sulfide => Acetate + L-cysteine + H+  (cytosol)
   Genes: 857102.3.804_5.peg

20. O-Acetyl-L-homoserine succinate-lyase (adding cysteine), EC 2.5.1.48
   O-Acetyl-L-homoserine + L-cysteine => Acetate + L-cystathionine + H+  (cytosol)
   Genes: 857102.3.1102.peg

21. O-succinylhomoserine lyase (H2S), irreversible, EC 4.2.99.9
   Hydrogen sulfide + O-Succinyl-L-homoserine => H+ + L-homocysteine + Succinate  (cytosol)
   Genes: SMU105_RS02670

22. homoserine O-succinyltransferase, EC 2.3.1.46
   L-homoserine + Succinyl-CoA => CoA + O-Succinyl-L-homoserine  (cytosol)
   Genes: 857102.3.342.peg

23. O-succinylhomoserine lyase (elimination)
   H2O + O-Succinyl-L-homoserine => 2-Oxobutanoate + H+ + Ammonium + Succinate  (cytosol)
   Genes: SMU105_RS03985 or I6L88_RS01385

24. 3-Mercaptolactate:NAD+ Oxidoreductase, EC 1.1.1.27
   3-Mercaptolactate + NAD+ <=> H+ + 3-mercaptopyruvate + NADH  (cytosol)
   Genes: SMU105_RS04255 or I6L88_RS03870

25. Serine acetyltransferase (EC 2.3.1.30)
   Acetyl-CoA + L-serine => O-Acetyl-L-serine + CoA  (cytosol)
   Genes: 857102.3.1466_3.peg or 857102.3.482_1.peg